Glutathione metabolism in Salmonella enterica subsp enterica serovar Typhimurium str STm12
Subsystem of AGORA2 Salmonella enterica subsp enterica serovar Typhimurium str STm12, a genome-scale metabolic model of Salmonella enterica subsp enterica serovar Typhimurium str STm12, version 2.01. It holds 13 reactions and 22 genes.

1. Alanyl Aminopeptidase (Cys-Gly), EC 3.4.11.1, 3.4.11.2, 3.4.11.23, 3.4.13.-, 3.4.13.18
   L-cysteinylglycine + Water => L-cysteine + Glycine  (cytosol)
   Genes: B580_RS42300 or B580_RS37265 or B580_RS51220 or B580_RS47045 or B580_RS45880 or (B580_RS48100 or WP_000133541.1) or (B580_RS37095 or B580_RS45880)

2. Gamma-Glutamylcysteine Synthetase, EC 6.3.2.2
   ATP + L-cysteine + L-glutamate => ADP + gamma-L-Glutamyl-L-cysteine + proton + hydrogenphosphate  (cytosol)
   Genes: WP_000611821.1 or B580_RS42970

3. Glutathione Synthetase, EC 6.3.2.3
   ATP + gamma-L-Glutamyl-L-cysteine + Glycine => ADP + Reduced glutathione + proton + hydrogenphosphate  (cytosol)
   Genes: WP_000593248.1 or B580_RS35085

4. Glutathione: 15-HPETE oxidoreductase
   15(S)-HPETE(1-) + 2 Reduced glutathione <=> Oxidized glutathione + Water + (15S)-15-Hydroxy-5,8,11-cis-13-trans-eicosatetraenoate  (cytosol)
   Genes: WP_001181565.1 or B580_RS51800

5. glutathione disulfide reductase, EC 1.8.1.7
   2 Reduced glutathione + Nicotinamide adenine dinucleotide phosphate <=> Oxidized glutathione + proton + Nicotinamide adenine dinucleotide phosphate - reduced  (cytosol)
   Genes: B580_RS44525

6. Glutathione Peroxidase, EC 1.11.1.9
   2 Reduced glutathione + Hydrogen peroxide => Oxidized glutathione + 2 Water  (cytosol)
   Genes: (WP_001181565.1 or B580_RS51800) or (B580_RS51800 or WP_001181565.1)

7. Glutathione:poly(4-glutamyl-cysteinyl)glycine 4-glutamylcysteinyltransferase
   (gamma-Glutamylcysteine)n-glycine + Reduced glutathione <=> [Glu(-Cys)]n+1-Gly + Glycine  (cytosol)
   Genes: WP_000805096.1

8. (5-L-Glutamyl)-L-Amino-Acid 5-Glutamyltransferase (Cyclizing), EC 2.3.2.4
   gamma-L-Glutamyl-L-cysteine => 5-oxoprolinate + L-cysteine  (cytosol)
   Genes: WP_001219167.1

9. 5-Oxoproline Amidohydrolase (ATP-Hydrolysing) (Ir), EC 3.5.2.9
   5-oxoprolinate + ATP + 2 Water => ADP + L-glutamate + proton + hydrogenphosphate  (cytosol)
   Genes: WP_000105550.1 or B580_RS35155

10. (5-Glutamyl)-peptide:amino-acid 5-glutamyltransferase, EC 2.3.2.2
   L-3-Cyanoalanine + L-glutamate + proton <=> gamma-Glutamyl-beta-cyanoalanine + Water  (cytosol)
   Genes: B580_RS44310

11. (5-Glutamyl)-peptide:amino-acid 5-glutamyltransferase, EC 2.3.2.2
   L-3-Cyanoalanine + L-glutamate + 2 proton => gamma-Glutamyl-3-aminopropiononitrile + Carbon dioxide + Water  (cytosol)
   Genes: B580_RS44310

12. Gamma-glutamyltransferase, EC 2.3.2.2
   L-cysteinylglycine + L-glutamate => Reduced glutathione + Water  (cytosol)
   Genes: B580_RS44310

13. trypanothione:hydroperoxide oxidoreductase
   N1,N8-Bis(glutathionyl)spermidine + Hydroperoxide <=> Water + ROH + Trypanothione disulfide  (cytosol)
   Genes: WP_001068686.1 or WP_000152297.1

Genes: B580_RS44310, B580_RS42300, B580_RS37265, B580_RS51220, B580_RS47045, B580_RS45880, B580_RS48100, WP_000133541.1, B580_RS37095, WP_000611821.1, B580_RS42970, WP_001181565.1, B580_RS51800, B580_RS44525, WP_000593248.1, B580_RS35085, WP_000105550.1, B580_RS35155, WP_000805096.1, WP_001068686.1, WP_000152297.1, WP_001219167.1